# Cardiolipin Biosynthesis CL(i-14:0/15:0/18:0/20:0) (SMP0233015)

Organism: Homo sapiens
Category: Metabolite Pathway / Metabolic

## Description
Cardiolipin (CL) is an important component of the inner mitochondrial membrane where it constitutes about 20% of the total lipid composition. It is essential for the optimal function of numerous enzymes that are involved in mitochondrial energy metabolism (Wikipedia). Cardiolipin biosynthesis occurs mainly in the mitochondria, but there also exists an alternative synthesis route for CDP-diacylglycerol that takes place in the endoplasmic reticulum. This second route may supplement this pathway. All membrane-localized enzymes are coloured dark green in the image. First, dihydroxyacetone phosphate (or glycerone phosphate) from glycolysis is used by the cytosolic enzyme glycerol-3-phosphate dehydrogenase [NAD(+)] to synthesize sn-glycerol 3-phosphate. Second, the mitochondrial outer membrane enzyme glycerol-3-phosphate acyltransferase esterifies an acyl-group to the sn-1 position of sn-glycerol 3-phosphate to form 1-acyl-sn-glycerol 3-phosphate (lysophosphatidic acid or LPA). Third, the enzyme 1-acyl-sn-glycerol-3-phosphate acyltransferase converts LPA into phosphatidic acid (PA or 1,2-diacyl-sn-glycerol 3-phosphate) by esterifying an acyl-group to the sn-2 position of the glycerol backbone. PA is then transferred to the inner mitochondrial membrane to continue cardiolipin synthesis. Fourth, magnesium-dependent phosphatidate cytidylyltransferase catalyzes the conversion of PA into CDP-diacylglycerol. Fifth, CDP-diacylglycerol--glycerol-3-phosphate 3-phosphatidyltransferase synthesizes phosphatidylglycerophosphate (PGP). Sixth, phosphatidylglycerophosphatase and protein-tyrosine phosphatase dephosphorylates PGP to form phosphatidylglycerol (PG). Last, cardiolipin synthase catalyzes the synthesis of cardiolipin by transferring a phosphatidyl group from a second CDP-diacylglycerol to PG. It requires a divalent metal cation cofactor.

## Reactions among these elements
1. Dihydroxyacetone phosphate + NADH => Glycerol 3-phosphate + NAD; enzyme: Glycerol-3-phosphate dehydrogenase [NAD(+)], cytoplasmic (GPD1)
2. Isotetradecanoyl-CoA + Glycerol 3-phosphate => Coenzyme A + LysoPA(i-14:0/0:0); enzyme: Glycerol-3-phosphate acyltransferase (GPAM)

## Proteins
Glycerol-3-phosphate dehydrogenase [NAD(+)], cytoplasmic (GPD1, P21695); 1-Acyl-sn-glycerol-3-phosphate acyltransferase epsilon (AGPAT5, Q9NUQ2); Phosphatidate cytidylyltransferase 2 (CDS2, O95674); CDP-diacylglycerol--glycerol-3-phosphate 3-phosphatidyltransferase, mitochondrial (PGS1, Q32NB8); Phosphatidylglycerophosphatase and protein-tyrosine phosphatase 1 (PTPMT1, Q8WUK0); Cardiolipin synthase (CRLS1, Q9UJA2)

## Metabolites
CDP-DG(18:0/20:0); Cytidine monophosphate; Cytidine triphosphate; Dihydroxyacetone phosphate; Glycerol 3-phosphate; Isotetradecanoyl-CoA; LysoPA(i-14:0/0:0); NAD; NADH; Pentadecanoyl-CoA; PG(16:0/16:0)

## References
PMID 16678169, PMID 21173190, PMID 22409430, PMID 18238778, PMID 16460752, PMID 24549054, PMID 7772607, PMID 14702039, PMID 17974005